One subsystem of AGORA2 Escherichia coli H263, a genome-scale metabolic model of Escherichia coli H263, version 2.01: 5 reactions and 8 genes.

1. Propanoate:CoA ligase (AMP-forming) irreversible
   ATP + H+ + Propionate => Propinol adenylate + Diphosphate  (cytosol)
   Genes: ERLG_RS03690 or WP_000078225.1

2. Propinol Adenylate:Coa Ligase (AMP-Forming) Ec:6.2.1.17 Ec:6.2.1.1
   Propinol adenylate + CoA <=> AMP + H+ + Propanoyl-CoA  (cytosol)
   Genes: ERLG_RS03690 or WP_000078225.1

3. ATP:(R)-Glycerate 3-Phosphotransferase Ec:2.7.1.31
   ATP + D-glycerate => 3-Phospho-D-glycerate + ADP + H+  (cytosol)
   Genes: (WP_001331490.1 or ERLG_RS22705) or (ERLG_RS14050 or ERLG_RS10020 or WP_001296097.1)

4. Isocitrate:NADP+ Oxidoreductase (Decarboxylating) Ec:1.1.1.42
   Isocitrate + NADP+ <=> oxalatosuccinate(3-) + H+ + NADPH  (cytosol)
   Genes: ERLG_RS19925

5. Oxalosuccinate:NADP+ Oxidoreductase (Decarboxylating) Ec:1.1.1.42
   oxalatosuccinate(3-) + H+ => 2-Oxoglutarate + CO2  (cytosol)
   Genes: ERLG_RS19925

Subsystem: Unassigned